Helicobacter_pylori_26695_SEED_model (dengxiao01/model_contorl): Phenylalanine, tyrosine and tryptophan biosynthesis
Organism: Helicobacter pylori 26695
4 reactions and 6 genes.
The model file names no subsystems; reactions are grouped by the subsystem or pathway that their identifiers have in BiGG, VMH, KEGG or MetaCyc, so a group may be only a fragment of its pathway.

1. mnxr103156c3, EC 5.3.1.24
   1-(2-carboxyphenylamino)-1-deoxy-D-ribulose 5-phosphate <-> N-(5-phospho-beta-D-ribosyl)anthranilate  (cytoplasm)
   Genes: peg.1267

2. mnxr103226c3, EC 2.5.1.19
   3-phosphoshikimate + phosphoenolpyruvate <-> 5-O-(1-carboxyvinyl)-3-phosphoshikimate + phosphate  (cytoplasm)
   Genes: peg.397

3. mnxr151536c3, EC 4.1.2.8, 4.2.1.20
   (1S,2R)-1-C-(indol-3-yl)glycerol 3-phosphate <-> indole + D-glyceraldehyde 3-phosphate  (cytoplasm)
   Genes: peg.1265 and peg.1266

4. mnxr152986c3, EC 4.1.3.27
   chorismate + NH4(+) -> anthranilate + H(+) + pyruvate + H2O  (cytoplasm)
   Genes: peg.1269 and peg.1270